# Cardiolipin Biosynthesis CL(13:0/14:0/21:0/a-25:0) (SMP0225648)

Organism: Homo sapiens
Category: Metabolite Pathway / Metabolic

## Description
Cardiolipin (CL) is an important component of the inner mitochondrial membrane where it constitutes about 20% of the total lipid composition. It is essential for the optimal function of numerous enzymes that are involved in mitochondrial energy metabolism (Wikipedia). Cardiolipin biosynthesis occurs mainly in the mitochondria, but there also exists an alternative synthesis route for CDP-diacylglycerol that takes place in the endoplasmic reticulum. This second route may supplement this pathway. All membrane-localized enzymes are coloured dark green in the image. First, dihydroxyacetone phosphate (or glycerone phosphate) from glycolysis is used by the cytosolic enzyme glycerol-3-phosphate dehydrogenase [NAD(+)] to synthesize sn-glycerol 3-phosphate. Second, the mitochondrial outer membrane enzyme glycerol-3-phosphate acyltransferase esterifies an acyl-group to the sn-1 position of sn-glycerol 3-phosphate to form 1-acyl-sn-glycerol 3-phosphate (lysophosphatidic acid or LPA). Third, the enzyme 1-acyl-sn-glycerol-3-phosphate acyltransferase converts LPA into phosphatidic acid (PA or 1,2-diacyl-sn-glycerol 3-phosphate) by esterifying an acyl-group to the sn-2 position of the glycerol backbone. PA is then transferred to the inner mitochondrial membrane to continue cardiolipin synthesis. Fourth, magnesium-dependent phosphatidate cytidylyltransferase catalyzes the conversion of PA into CDP-diacylglycerol. Fifth, CDP-diacylglycerol--glycerol-3-phosphate 3-phosphatidyltransferase synthesizes phosphatidylglycerophosphate (PGP). Sixth, phosphatidylglycerophosphatase and protein-tyrosine phosphatase dephosphorylates PGP to form phosphatidylglycerol (PG). Last, cardiolipin synthase catalyzes the synthesis of cardiolipin by transferring a phosphatidyl group from a second CDP-diacylglycerol to PG. It requires a divalent metal cation cofactor.

## References
PMID 16678169, PMID 21173190, PMID 22409430, PMID 18238778, PMID 16460752, PMID 24549054, PMID 7772607, PMID 14702039, PMID 17974005